workspaceWorkingMsiModel25Aug (franciscozorrilla/Chalmers-iGEM2018): Estrogen metabolism
Organism: an organism or community that the file does not name
32 reactions and 59 genes.

1. Unspecific Monooxygenase, EC 1.14.14.1
   2 H+ + O2 + testosterone → 19-hydroxytestosterone + H2O  (system)
   Genes: CYP3A or CYP3A43 or CYP2D6 or CYP3A5 or CYP2C18 or CYP2E1 or CYP2J2 or CYP19A1 or CYP1B1 or CYP2C9 or CYP2C8 or CYP1A1 or CYP1A2 or CYP4B1 or CYP2U1 or CYP3A4 or CYP3A7 or CYP2C19 or CYP2S1 or CYP4F11 or CYP4Z1 or CYP4F12 or CYP4X1 or CYP4F8 or CYP2B6 or CYP2F1 or CYP2A13 or CYP2A7 or CYP2A6

2. HMR_2030, EC 1.14.14.1
   19-hydroxytestosterone + 2 H+ + O2 → 19-oxo-testosterone + 2 H2O  (system)
   Genes: CYP3A or CYP3A43 or CYP2D6 or CYP3A5 or CYP2C18 or CYP2E1 or CYP2J2 or CYP19A1 or CYP1B1 or CYP2C9 or CYP2C8 or CYP1A1 or CYP1A2 or CYP4B1 or CYP2U1 or CYP3A4 or CYP3A7 or CYP2C19 or CYP2S1 or CYP4F11 or CYP4Z1 or CYP4F12 or CYP4X1 or CYP4F8 or CYP2B6 or CYP2F1 or CYP2A13 or CYP2A7 or CYP2A6

3. HMR_2031, EC 1.14.14.1
   19-oxo-testosterone + 2 H+ + O2 → estradiol-17beta + formate + H2O  (system)
   Genes: CYP3A or CYP3A43 or CYP2D6 or CYP3A5 or CYP2C18 or CYP2E1 or CYP2J2 or CYP19A1 or CYP1B1 or CYP2C9 or CYP2C8 or CYP1A1 or CYP1A2 or CYP4B1 or CYP2U1 or CYP3A4 or CYP3A7 or CYP2C19 or CYP2S1 or CYP4F11 or CYP4Z1 or CYP4F12 or CYP4X1 or CYP4F8 or CYP2B6 or CYP2F1 or CYP2A13 or CYP2A7 or CYP2A6

4. HMR_2042, EC 1.14.14.1
   estradiol-17beta + H+ + NADPH + O2 → 2-hydroxyestradiol-17beta + H2O + NADP+  (system)
   Genes: CYP3A or CYP3A43 or CYP2D6 or CYP3A5 or CYP2C18 or CYP2E1 or CYP2J2 or CYP19A1 or CYP1B1 or CYP2C9 or CYP2C8 or CYP1A1 or CYP1A2 or CYP4B1 or CYP2U1 or CYP3A4 or CYP3A7 or CYP2C19 or CYP2S1 or CYP4F11 or CYP4Z1 or CYP4F12 or CYP4X1 or CYP4F8 or CYP2B6 or CYP2F1 or CYP2A13 or CYP2A7 or CYP2A6

5. HMR_2044, EC 2.1.1.6
   2-hydroxy-3-methoxy-17beta-estradiol + SAH ⇌ 2-hydroxyestradiol-17beta + SAM  (system)
   Genes: COMT or LRTOMT

6. HMR_2045, EC 2.1.1.6
   2-hydroxyestradiol-17beta + SAM ⇌ 2-methoxyestradiol-17beta + SAH  (system)
   Genes: COMT or LRTOMT

7. HMR_2099, EC 1.11.1.7, 1.11.1.8, 1.11.2.2
   17beta-estradiol-2,3-semiquinone + 2 H+ + H2O ⇌ 2-hydroxyestradiol-17beta + H2O2  (system)
   Genes: MPO or TPO or PRDX6 or LPO or EPX

8. HMR_2046, EC 1.14.13.67
   estradiol-17beta + H+ + NADPH + O2 → 4-hydroxy-17beta-estradiol + H2O + NADP+  (system)
   Genes: CYP3A4

9. HMR_2048, EC 2.1.1.6
   4-hydroxy-17beta-estradiol + SAM ⇌ 4-methoxy-17beta-estradiol + SAH  (system)
   Genes: COMT or LRTOMT

10. Peroxidase, EC 1.11.1.7, 1.11.1.8, 1.11.2.2
   17beta-estradiol-3,4-semiquinone + 2 H2O ⇌ 4-hydroxy-17beta-estradiol + H2O2  (system)
   Genes: MPO or TPO or PRDX6 or LPO or EPX

11. HMR_2032, EC 1.14.14.1
   4-androstene-3,17-dione + 2 H+ + O2 → 19-hydroxyandrostenedione + H2O  (system)
   Genes: CYP3A or CYP3A43 or CYP2D6 or CYP3A5 or CYP2C18 or CYP2E1 or CYP2J2 or CYP19A1 or CYP1B1 or CYP2C9 or CYP2C8 or CYP1A1 or CYP1A2 or CYP4B1 or CYP2U1 or CYP3A4 or CYP3A7 or CYP2C19 or CYP2S1 or CYP4F11 or CYP4Z1 or CYP4F12 or CYP4X1 or CYP4F8 or CYP2B6 or CYP2F1 or CYP2A13 or CYP2A7 or CYP2A6

12. HMR_2033, EC 1.14.14.1
   19-hydroxyandrostenedione + 2 H+ + O2 → 19-oxoandrostenedione + 2 H2O  (system)
   Genes: CYP3A or CYP3A43 or CYP2D6 or CYP3A5 or CYP2C18 or CYP2E1 or CYP2J2 or CYP19A1 or CYP1B1 or CYP2C9 or CYP2C8 or CYP1A1 or CYP1A2 or CYP4B1 or CYP2U1 or CYP3A4 or CYP3A7 or CYP2C19 or CYP2S1 or CYP4F11 or CYP4Z1 or CYP4F12 or CYP4X1 or CYP4F8 or CYP2B6 or CYP2F1 or CYP2A13 or CYP2A7 or CYP2A6

13. HMR_2034, EC 1.14.14.1
   19-oxoandrostenedione + 2 H+ + O2 → estrone + formate + H2O  (system)
   Genes: CYP3A or CYP3A43 or CYP2D6 or CYP3A5 or CYP2C18 or CYP2E1 or CYP2J2 or CYP19A1 or CYP1B1 or CYP2C9 or CYP2C8 or CYP1A1 or CYP1A2 or CYP4B1 or CYP2U1 or CYP3A4 or CYP3A7 or CYP2C19 or CYP2S1 or CYP4F11 or CYP4Z1 or CYP4F12 or CYP4X1 or CYP4F8 or CYP2B6 or CYP2F1 or CYP2A13 or CYP2A7 or CYP2A6

14. HMR_2037, EC 2.8.2.4
   estrone + PAPS → estrone 3-sulfate + PAP  (system)
   Genes: SULT1E1

15. HMR_2049, EC 1.14.13.67
   estrone + H+ + NADPH + O2 → 4-hydroxyestrone + H2O + NADP+  (system)
   Genes: CYP3A4

16. HMR_2052, EC 2.1.1.6
   4-hydroxyestrone + SAM ⇌ 4-methoxyestrone + SAH  (system)
   Genes: COMT or LRTOMT

17. HMR_2076, EC 1.11.1.7, 1.11.1.8, 1.11.2.2
   4-hydroxyestrone + H2O2 ⇌ estrone-3,4-semiquinone + 2 H+ + H2O  (system)
   Genes: MPO or TPO or PRDX6 or LPO or EPX

18. HMR_2079
   estrone-3,4-semiquinone + O2 → estrone-3,4-quinone + O2-  (system)

19. HMR_2083, EC 2.5.1.18
   4-hydroxyestrone-2-S-glutathione ⇌ estrone-3,4-quinone + GSH  (system)
   Genes: MGST1 or GSTO2 or GSTP1 or MGST2 or GSTT2 or GSTZ1 or GSTT2B or GSTM1 or GSTM5 or GSTM3 or MGST3 or GSTO1 or HPGDS or GSTM4 or GSTA4 or GSTA3 or GSTA5 or ENSG00000184674 or GSTK1 or GSTM2 or GSTA1 or GSTA2

20. HMR_2068, EC 2.5.1.18
   2-hydroxyestrone-1-S-glutathione ⇌ estrone-2,3-quinone + GSH  (system)
   Genes: MGST1 or GSTO2 or GSTP1 or MGST2 or GSTT2 or GSTZ1 or GSTT2B or GSTM1 or GSTM5 or GSTM3 or MGST3 or GSTO1 or HPGDS or GSTM4 or GSTA4 or GSTA3 or GSTA5 or ENSG00000184674 or GSTK1 or GSTM2 or GSTA1 or GSTA2

21. HMR_2072, EC 2.5.1.18
   2-hydroxyestrone-4-S-glutathione ⇌ estrone-2,3-quinone + GSH  (system)
   Genes: MGST1 or GSTO2 or GSTP1 or MGST2 or GSTT2 or GSTZ1 or GSTT2B or GSTM1 or GSTM5 or GSTM3 or MGST3 or GSTO1 or HPGDS or GSTM4 or GSTA4 or GSTA3 or GSTA5 or ENSG00000184674 or GSTK1 or GSTM2 or GSTA1 or GSTA2

22. HMR_2095, EC 2.5.1.18
   17beta-estradiol-3,4-quinone + GSH ⇌ 4-hydroxy-17beta-estradiol-2-S-glutathione  (system)
   Genes: MGST1 or GSTO2 or GSTP1 or MGST2 or GSTT2 or GSTZ1 or GSTT2B or GSTM1 or GSTM5 or GSTM3 or MGST3 or GSTO1 or HPGDS or GSTM4 or GSTA4 or GSTA3 or GSTA5 or ENSG00000184674 or GSTK1 or GSTM2 or GSTA1 or GSTA2

23. HMR_2106, EC 2.5.1.18
   17beta-estradiol-2,3-quinone + GSH ⇌ 2-hydroxy-17beta-estradiol-4-S-glutathione  (system)
   Genes: MGST1 or GSTO2 or GSTP1 or MGST2 or GSTT2 or GSTZ1 or GSTT2B or GSTM1 or GSTM5 or GSTM3 or MGST3 or GSTO1 or HPGDS or GSTM4 or GSTA4 or GSTA3 or GSTA5 or ENSG00000184674 or GSTK1 or GSTM2 or GSTA1 or GSTA2

24. HMR_2110, EC 2.5.1.18
   17beta-estradiol-2,3-quinone + GSH ⇌ 2-hydroxy-17beta-estradiol-1-S-glutathione  (system)
   Genes: MGST1 or GSTO2 or GSTP1 or MGST2 or GSTT2 or GSTZ1 or GSTT2B or GSTM1 or GSTM5 or GSTM3 or MGST3 or GSTO1 or HPGDS or GSTM4 or GSTA4 or GSTA3 or GSTA5 or ENSG00000184674 or GSTK1 or GSTM2 or GSTA1 or GSTA2

25. HMR_2053, EC 1.14.14.1
   estrone + H+ + NADPH + O2 → 16alpha-hydroxyestrone + H2O + NADP+  (system)
   Genes: CYP3A or CYP3A43 or CYP2D6 or CYP3A5 or CYP2C18 or CYP2E1 or CYP2J2 or CYP19A1 or CYP1B1 or CYP2C9 or CYP2C8 or CYP1A1 or CYP1A2 or CYP4B1 or CYP2U1 or CYP3A4 or CYP3A7 or CYP2C19 or CYP2S1 or CYP4F11 or CYP4Z1 or CYP4F12 or CYP4X1 or CYP4F8 or CYP2B6 or CYP2F1 or CYP2A13 or CYP2A7 or CYP2A6

26. HMR_2055, EC 1.14.13.67
   estrone + H+ + NADPH + O2 → 2-hydroxyestrone + H2O + NADP+  (system)
   Genes: CYP3A4

27. HMR_2058, EC 2.1.1.6
   2-hydroxyestrone + SAM ⇌ 2-methoxyestrone + SAH  (system)
   Genes: COMT or LRTOMT

28. HMR_2060, EC 2.1.1.6
   2-hydroxy-3-methoxyestrone + SAH ⇌ 2-hydroxyestrone + SAM  (system)
   Genes: COMT or LRTOMT

29. HMR_2061, EC 1.11.1.7, 1.11.1.8, 1.11.2.2
   2-hydroxyestrone + H2O2 ⇌ estrone-2,3-semiquinone + 2 H+ + H2O  (system)
   Genes: MPO or TPO or PRDX6 or LPO or EPX

30. HMR_2064
   estrone-2,3-semiquinone + O2 → estrone-2,3-quinone + O2-  (system)

31. HMR_2091
   17beta-estradiol-3,4-semiquinone + O2 → 17beta-estradiol-3,4-quinone + O2-  (system)

32. HMR_2102
   17beta-estradiol-2,3-semiquinone + O2 → 17beta-estradiol-2,3-quinone + O2-  (system)

Genes: CYP3A, CYP3A43, CYP2D6, CYP3A5, CYP2C18, CYP2E1, CYP2J2, CYP19A1, CYP1B1, CYP2C9, CYP2C8, CYP1A1, CYP1A2, CYP4B1, CYP2U1, CYP3A4, CYP3A7, CYP2C19, CYP2S1, CYP4F11, CYP4Z1, CYP4F12, CYP4X1, CYP4F8, CYP2B6, CYP2F1, CYP2A13, CYP2A7, CYP2A6, SULT1E1, COMT, LRTOMT, MPO, TPO, PRDX6, LPO, EPX, MGST1, GSTO2, GSTP1, MGST2, GSTT2, GSTZ1, GSTT2B, GSTM1, GSTM5, GSTM3, MGST3, GSTO1, HPGDS, GSTM4, GSTA4, GSTA3, GSTA5, ENSG00000184674, GSTK1, GSTM2, GSTA1, GSTA2